NADH to cytochrome bd oxidase electron transfer I in an organism or community that the file does not name
Subsystem of Oscillatoria-nigro-viridis (paromita98/RECONSTRUCTION-OF-GENOME-SCALE-METABOLIC-MODEL), a genome-scale metabolic model of an organism or community that the file does not name. It holds 5 reactions and 8 genes.

- H+ + NADH + Menaquinone 7 -> NAD + mql7 in the cytosol. quinone reductase (EC 1.6.5.2), no gene assigned.
- H+ + NADH + Q -> NAD + QH2 in the cytosol. NADH:ubiquinone oxidoreductase (EC 1.6.5.9), encoded by NC_019729_1_1164021_1166006 and (NC_019729_1_1166583_1168010 or NC_019729_1_2394053_2395201 or NC_019729_1_2846212_2847381 or NC_019729_1_6178869_6177652) and NC_019729_1_1679127_1680374 and NC_019729_1_1744823_1743912.
- 2 H+ [cytosol] + 0.5 O2 [cytosol] + Ubiquinol-8 [cytosol] -> H2O [cytosol] + 2 H+ [extracellular space] + Ubiquinone-8 [cytosol]. cytochrome oxidase bd (ubiquinol-8: 2 protons) (periplasm) (EC 7.1.1.7, 1.10.3.14), encoded by NC_019729_1_2268657_2267251.
- H+ + NADH + 2-Demethylmenaquinone 8 -> NAD + 2-Demethylmenaquinol 8 in the cytosol. quinone reductase (EC 1.6.5.2), no gene assigned.
- 4 H+ [cytosol] + O2 [cytosol] + 2 Ubiquinol-8 [cytosol] -> 2 H2O [cytosol] + 4 H+ [extracellular space] + 2 Ubiquinone-8 [cytosol]. ubiquinol oxidase (EC 7.1.1.7, 1.10.3.14), encoded by NC_019729_1_2268657_2267251.

Genes: NC_019729_1_1164021_1166006, NC_019729_1_1166583_1168010, NC_019729_1_2394053_2395201, NC_019729_1_2846212_2847381, NC_019729_1_6178869_6177652, NC_019729_1_1679127_1680374, NC_019729_1_1744823_1743912, NC_019729_1_2268657_2267251